iE2348C_1286 (pascalaldo/bigg_models_data): Pentose Phosphate Pathway
Organism: an organism or community that the file does not name
12 reactions and 13 genes.

reaction | equation | compartment | EC | gene rule | PMID
G6PDH2r: glucose 6-phosphate dehydrogenase | D-Glucose 6-phosphate + NADP+ <-> H+ + NADPH + 6-phospho-D-glucono-1,5-lactone | cytosol | 1.1.1.363, 1.1.1.49 | E2348C_1977 | -
PGL: 6-phosphogluconolactonase | H2O + 6-phospho-D-glucono-1,5-lactone -> 6-Phospho-D-gluconate + H+ | cytosol | 3.1.1.31 | E2348C_0644 | -
EDD: 6-phosphogluconate dehydratase | 6-Phospho-D-gluconate -> H2O + 2-Dehydro-3-deoxy-D-gluconate 6-phosphate | cytosol | 4.2.1.12 | E2348C_1976 | -
EDA: 2-dehydro-3-deoxy-phosphogluconate aldolase | 2-Dehydro-3-deoxy-D-gluconate 6-phosphate -> Pyruvate + Glyceraldehyde 3-phosphate | cytosol | 4.1.2.14, 4.1.2.55 | E2348C_1975 | -
TALA: transaldolase | Sedoheptulose 7-phosphate + Glyceraldehyde 3-phosphate <-> D-Erythrose 4-phosphate + D-Fructose 6-phosphate | cytosol | 2.2.1.2 | E2348C_2698 or E2348C_0008 | -
FBA3: Sedoheptulose 1,7-bisphosphate D-glyceraldehyde-3-phosphate-lyase | Sedoheptulose 1,7-bisphosphate <-> D-Erythrose 4-phosphate + Dihydroxyacetone phosphate | cytosol | 4.1.2, 4.1.2.13 | E2348C_3172 | -
TKT2: transketolase | D-Erythrose 4-phosphate + D-Xylulose 5-phosphate <-> D-Fructose 6-phosphate + Glyceraldehyde 3-phosphate | cytosol | 2.2.1.1 | E2348C_2699 | -
TKT1: transketolase | D-Xylulose 5-phosphate + alpha-D-Ribose 5-phosphate <-> Sedoheptulose 7-phosphate + Glyceraldehyde 3-phosphate | cytosol | 2.2.1.1 | E2348C_2699 | -
PFK_3: phosphofructokinase (s7p) | Sedoheptulose 7-phosphate + ATP -> ADP + Sedoheptulose 1,7-bisphosphate + H+ | cytosol | 2.7.1, 2.7.1.11 | E2348C_4220 | -
GND: phosphogluconate dehydrogenase | 6-Phospho-D-gluconate + NADP+ -> CO2 + NADPH + D-Ribulose 5-phosphate | cytosol | 1.1.1.351, 1.1.1.44 | E2348C_2170 | -
RPE: ribulose 5-phosphate 3-epimerase | D-Ribulose 5-phosphate <-> D-Xylulose 5-phosphate | cytosol | 5.1.3.1 | E2348C_3630 | -
RPI: ribose-5-phosphate isomerase | alpha-D-Ribose 5-phosphate <-> D-Ribulose 5-phosphate | cytosol | 5.3.1.6 | E2348C_3165 or E2348C_4419 | -

Genes: E2348C_1975, E2348C_1976, E2348C_3172, E2348C_1977, E2348C_2170, E2348C_4220, E2348C_0644, E2348C_3630, E2348C_3165, E2348C_4419, E2348C_2698, E2348C_0008, E2348C_2699